Glycerophospholipid metabolism in Pectobacterium carotovorum subsp. carotovorum (strain PC1)
Subsystem of Path2Models BMID000000141221, a genome-scale metabolic model of Pectobacterium carotovorum subsp. carotovorum (strain PC1). It holds 29 reactions and 24 genes.
The model assigns no subsystems; reactions are grouped by the KEGG pathway of their KEGG reaction, so a group may be only a fragment of its pathway. Arrows are two-way because the pipeline did not curate directions.

1. CDP-diacylglycerol:L-serine 3-phosphatidyltransferase (MNXR58187_i), EC 2.7.8.8
   H(+) + CMP + 3-sn-phosphatidyl-L-serine <=> a CDP-diacylglycerol + L-serine  (intracellular)
   Genes: PC1_3338

2. CTP:phosphatidate cytidyltransferase (MNXR5890_i), EC 2.7.7.41
   H(+) + diphosphate(3-) + a CDP-diacylglycerol <=> H(+) + a 1,2-diacylglycerol-3-phosphate + CTP(3-)  (intracellular)
   Genes: PC1_0947

3. acyl-CoA:1-acyl-sn-glycerol-3-phosphate 2-O-acyltransferase (MNXR7806_i), EC 2.3.1.51
   a 1,2-diacylglycerol-3-phosphate + CoA <=> 1-acyl-sn-glycerol 3-phosphate + acyl-CoA  (intracellular)
   Genes: PC1_0333

4. acyl-CoA:sn-glycerol-3-phosphate 1-O-acyltransferase (MNXR6027_i), EC 2.3.1.15
   CoA + 1-acyl-sn-glycerol 3-phosphate <=> acyl-CoA + sn-glycerol 3-phosphate(2-)  (intracellular)
   Genes: PC1_0512 or PC1_2506 or PC1_3411

5. sn-Glycero-3-phosphoethanolamine glycerophosphohydrolase (MNXR2803_i), EC 3.1.4.2, 3.1.4.46
   H2O + sn-glycero-3-phosphoethanolamine zwitterion <=> H(+) + ethanolamine + sn-glycerol 3-phosphate(2-)  (intracellular)
   Genes: PC1_0129 or PC1_1882 or PC1_3959

6. L-1-phosphatidylethanolamine:L-serine phosphatidyltransferase (MNXR57369_i), EC 2.7.8.29
   ethanolamine + 3-sn-phosphatidyl-L-serine <=> sn-glycero-3-phosphoethanolamine zwitterion + L-serine  (intracellular)
   Genes: PC1_3755

7. Phosphatidylethanolamine 2-acylhydrolase (MNXR56216_i), EC 3.1.1.4
   H2O + sn-glycero-3-phosphoethanolamine zwitterion <=> H(+) + fatty acid anion + 1-acyl-sn-glycero-3-phosphoethanolamine  (intracellular)
   Genes: PC1_3965

8. Phosphatidylcholine 1-acylhydrolase (MNXR56256_i), EC 3.1.1.32
   H(+) + 2-acylglycerophosphocholine + fatty acid anion <=> H(+) + a 1,2-diacyl-sn-glycero-3-phosphocholine + H2O  (intracellular)
   Genes: PC1_3965

9. Phosphatidylcholine 2-acylhydrolase (MNXR59236_i), EC 3.1.1.4
   H(+) + fatty acid anion + 1-acylglycerophosphocholine <=> H(+) + a 1,2-diacyl-sn-glycero-3-phosphocholine + H2O  (intracellular)
   Genes: PC1_3965

10. Phosphatidylserine 1-acylhydrolase (MNXR59587_i), EC 3.1.1.32
   H2O + 3-sn-phosphatidyl-L-serine <=> 2-acyl-sn-glycero-3-phosphoserine + fatty acid anion  (intracellular)
   Genes: PC1_3965

11. Phosphatidylethanolamine 1-acylhydrolase (MNXR56235_i), EC 3.1.1.32
   H2O + sn-glycero-3-phosphoethanolamine zwitterion <=> H(+) + fatty acid anion + 2-acyl-sn-glycero-3-phosphoethanolamine  (intracellular)
   Genes: PC1_3965

12. 1-Acyl-sn-glycero-3-phosphoethanolamine aldehydohydrolase (MNXR56242_i), EC 3.1.1.5
   H2O + 1-acyl-sn-glycero-3-phosphoethanolamine <=> H(+) + sn-glycero-3-phosphoethanolamine zwitterion + fatty acid anion  (intracellular)
   Genes: PC1_3961

13. L-2-Lysophosphatidylethanolamine aldehydohydrolase (MNXR5602_i), EC 3.1.1.5
   H2O + 2-acyl-sn-glycero-3-phosphoethanolamine <=> sn-glycero-3-phosphoethanolamine zwitterion + fatty acid anion  (intracellular)
   Genes: PC1_3961

14. R02744 (MNXR56382_i), EC 3.1.1.5
   H2O + 2-acylglycerophosphocholine <=> H(+) + L-alpha-glycerophosphocholine + fatty acid anion  (intracellular)
   Genes: PC1_3961

15. 1-Acyl-sn-glycero-3-phosphocholine acylhydrolase (MNXR54747_i), EC 3.1.1.4, 3.1.1.5
   H2O + 1-acylglycerophosphocholine <=> L-alpha-glycerophosphocholine + fatty acid anion  (intracellular)
   Genes: PC1_3961

16. sn-Glycero-3-phosphocholine glycerophosphohydrolase (MNXR2802_i), EC 3.1.4.2, 3.1.4.46
   H2O + L-alpha-glycerophosphocholine <=> H(+) + sn-glycerol 3-phosphate(2-) + choline  (intracellular)
   Genes: PC1_0129 or PC1_1882 or PC1_3959

17. sn-Glycerol-3-phosphate:NAD+ 2-oxidoreductase (MNXR2438_i), EC 1.1.1.261, 1.1.1.8, 1.1.1.94
   H(+) + NADH(2-) + glycerone phosphate <=> sn-glycerol 3-phosphate(2-) + NAD(+)  (intracellular)
   Genes: PC1_4081

18. sn-Glycerol-3-phosphate:NADP+ 2-oxidoreductase (MNXR2439_i), EC 1.1.1.261, 1.1.1.94
   H(+) + NADPH + glycerone phosphate <=> NADP(+) + sn-glycerol 3-phosphate(2-)  (intracellular)
   Genes: PC1_4081

19. sn-Glycerol-3-phosphate:(acceptor) 2-oxidoreductase (MNXR55514_i), EC 1.1.5.3, 1.1.99.5
   H(+) + sn-glycerol 3-phosphate(2-) + FAD <=> H(+) + FADH2 + glycerone phosphate  (intracellular)
   Genes: PC1_3932 or PC1_3955 or PC1_3956 or PC1_3957

20. Phosphatidylglycerophosphate phosphohydrolase (MNXR56093_i), EC 3.1.3.27
   H2O + 3-(3-sn-phosphatidyl)-sn-glycerol 1-phosphate <=> sn-glycerol 3-phosphate(2-) + phosphate  (intracellular)
   Genes: PC1_1029 or PC1_2370

21. CDP-diacylglycerol:sn-glycerol-3-phosphate 3-phosphatidyltransferase (MNXR1099_i), EC 2.7.8.5
   H(+) + CMP + 3-(3-sn-phosphatidyl)-sn-glycerol 1-phosphate <=> a CDP-diacylglycerol + sn-glycerol 3-phosphate(2-)  (intracellular)
   Genes: PC1_2667

22. CDP-diacylglycerol phosphatidylhydrolase (MNXR6664_i), EC 3.6.1.26
   H2O + a CDP-diacylglycerol <=> 2 H(+) + a 1,2-diacylglycerol-3-phosphate + CMP  (intracellular)
   Genes: PC1_1435

23. ATP:1,2-diacylglycerol 3-phosphotransferase (MNXR1417_i), EC 2.7.1.107
   H(+) + a 1,2-diacylglycerol-3-phosphate + ADP <=> ATP + 1,2-diacyl-sn-glycerol  (intracellular)
   Genes: PC1_0513

24. 1,2-diacyl-sn-glycerol 3-phosphate phosphohydrolase (MNXR4097_i), EC 3.1.3.4, 3.1.3.81
   1,2-diacyl-sn-glycerol + phosphate <=> a 1,2-diacylglycerol-3-phosphate + H2O  (intracellular)
   Genes: PC1_0513

25. CTP:1,2-diacyl-sn-glycerol 3-phosphotransferase (MNXR61271_i), EC 2.7.1.174
   H(+) + a 1,2-diacylglycerol-3-phosphate + CDP <=> 1,2-diacyl-sn-glycerol + CTP(3-)  (intracellular)
   Genes: PC1_0513

26. CDP-diacylglycerol:phosphatidylglycerol 3-phosphatidyltransferase (MNXR59314_i), EC 2.7.8.-, 2.7.8.5
   H(+) + CMP + a cardiolipin <=> a CDP-diacylglycerol + sn-glycerol 3-phosphate(2-)  (intracellular)
   Genes: PC1_1991

27. R07390 (MNXR56282_i), EC 2.7.8.-
   alditol + a cardiolipin <=> 2 sn-glycerol 3-phosphate(2-)  (intracellular)
   Genes: PC1_1991

28. Phsophatidyl-L-serine carboxy-lyase (MNXR56304_i), EC 4.1.1.65
   H(+) + 3-sn-phosphatidyl-L-serine <=> CO(2) + sn-glycero-3-phosphoethanolamine zwitterion  (intracellular)
   Genes: PC1_3755

29. 2-Acyl-sn-glycero-3-phosphoethanolamine O-acyltransferase (MNXR59726_i), EC 2.3.1.40
   2-acyl-sn-glycero-3-phosphoethanolamine + acyl-[acyl-carrier protein] <=> sn-glycero-3-phosphoethanolamine zwitterion + holo-[acyl-carrier protein]  (intracellular)
   Genes: PC1_3463

Genes: PC1_3338, PC1_0333, PC1_0512, PC1_2506, PC1_3411, PC1_0513, PC1_3965, PC1_0129, PC1_1882, PC1_3959, PC1_4081, PC1_3932, PC1_3955, PC1_3956, PC1_3957, PC1_1029, PC1_2370, PC1_3961, PC1_0947, PC1_3755, PC1_3463, PC1_1435, PC1_2667, PC1_1991